# De Novo Triacylglycerol Biosynthesis TG(20:1(11Z)/20:1(11Z)/22:5(4Z,7Z,10Z,13Z,16Z)) (SMP0091620, PW092641)

Organism: Rattus norvegicus
Category: Metabolic
Propagated by homology from PW023623

## Summary
A triglyceride (TG, triacylglycerol, TAG, or triacylglyceride) is an ester derived from glycerol and three fatty acids. Triglycerides are the main constituents of body fat in humans and other animals, as well as vegetable fat. They are also present in the blood to enable the bidirectional transference of adipose fat and blood glucose from the liver, and are a major component of human skin oils (Wikipedia). De novo biosynthesis of triglycerides is also known as the phosphatidic acid pathway, and it is mainly associated with the liver and adipose tissue. All membrane-localized enzymes are coloured dark green in the image. First, dihydroxyacetone phosphate (or glycerone phosphate) from glycolysis is used by the cytosolic enzyme glycerol-3-phosphate dehydrogenase [NAD(+)] to synthesize sn-glycerol 3-phosphate. Second, the mitochondrial outer membrane enzyme glycerol-3-phosphate acyltransferase esterifies an acyl-group to the sn-1 position of sn-glycerol 3-phosphate to form 1-acyl-sn-glycerol 3-phosphate (lysophosphatidic acid or LPA). The next three steps are localized to the endoplasmic reticulum membrane. The enzyme 1-acyl-sn-glycerol-3-phosphate acyltransferase converts LPA into phosphatidic acid (1,2-diacyl-sn-glycerol 3-phosphate) by esterifying an acyl-group to the sn-2 position of the glycerol backbone. Next, magnesium-dependent phosphatidate phosphatase catalyzes the conversion of phosphatidic acid into diacylglycerol. Last, the enzyme diacylglycerol O-acyltransferase synthesizes triacylglycerol from diacylglycerol and a fatty acyl-CoA.

## Steps
1. NADH + Dihydroxyacetone phosphate + Hydrogen Ion => NAD + Glycerol 3-phosphate; enzyme: Glycerol-3-phosphate dehydrogenase [NAD(+)], cytoplasmic (Gpd1l)
2. Gondoyl-CoA + Glycerol 3-phosphate => Coenzyme A + LPA(20:1(11Z)/0:0); enzyme: Glycerol-3-phosphate acyltransferase 2, mitochondrial (Gpat2)
3. Transport: LPA(20:1(11Z)/0:0) [Mitochondrial Outer Membrane] => LPA(20:1(11Z)/0:0) [Endoplasmic Reticulum Membrane]
4. Gondoyl-CoA + LPA(20:1(11Z)/0:0) => Coenzyme A + PA(20:1(11Z)/20:1(11Z)); enzyme: 1-acylglycerol-3-phosphate O-acyltransferase 1
5. Water + PA(20:1(11Z)/20:1(11Z)) => Phosphate + DG(20:1(11Z)/20:1(11Z)/0:0); enzyme: Lipin 2
6. Osbondoyl-CoA + DG(20:1(11Z)/20:1(11Z)/0:0) => Coenzyme A + TG(20:1(11Z)/20:1(11Z)/22:5(4Z,7Z,10Z,13Z,16Z)); enzyme: Diacylglycerol O-acyltransferase (Dgat1)

## Linked pathways
Glycolysis via Dihydroxyacetone phosphate

## Proteins
Glycerol-3-phosphate dehydrogenase [NAD(+)] (Gpd1l, D3ZAP9); Glycerol-3-phosphate acyltransferase 2, mitochondrial (Gpat2, D3ZI76); 1-acylglycerol-3-phosphate O-acyltransferase 1; Lipin 2; Diacylglycerol O-acyltransferase 1 (Dgat1, Q9ERM3)

## Metabolites
Coenzyme A; DG(20:1(11Z)/20:1(11Z)/0:0); Dihydroxyacetone phosphate; Glycerol 3-phosphate; Gondoyl-CoA; Hydrogen Ion; LPA(20:1(11Z)/0:0); NAD; NADH; Osbondoyl-CoA; PA(20:1(11Z)/20:1(11Z)); Phosphate; TG(20:1(11Z)/20:1(11Z)/22:5(4Z,7Z,10Z,13Z,16Z)); Water